Nucleotide Metabolism in Bacteroides eggerthii DSM 20697
Subsystem of Bacteroides eggerthii DSM 20697 (cgj-tang/MAMBO_MCMC_run), a genome-scale metabolic model of Bacteroides eggerthii DSM 20697. It holds 3 reactions and 3 genes.
The model file names no subsystems; reactions are grouped by the subsystem or pathway that their identifiers have in BiGG, VMH, KEGG or MetaCyc, so a group may be only a fragment of its pathway.

- AMP + triphosphate(5-) <-> ADP + Diphosphate in the cytosol. adenylate kinase (Inorganic triphosphate) (EC 2.7.4.3), encoded by 0000000.0.peg.1618.
- 5-amino-1-(5-phospho-D-ribosyl)imidazole + ATP + Bicarbonate -> 5-amino-1-(5-phospho-D-ribosyl)imidazole-4-carboxylate + ADP + H+ + phosphate in the cytosol. Phosphoribosylaminoimidazole carboxylase (EC 4.1.1.21), encoded by 483216.6.peg.2823.
- ATP + Ammonium + UTP -> ADP + CTP + 2 H+ + phosphate in the cytosol. CTP synthase (NH3) (EC 6.3.4.2), encoded by 0000000.0.peg.2153.

Genes: 0000000.0.peg.1618, 483216.6.peg.2823, 0000000.0.peg.2153